Nitrogen metabolism in Physcomitrium patens
Subsystem of Physcomitrella_patens_SEED_model (dengxiao01/model_contorl), a genome-scale metabolic model of Physcomitrium patens. It holds 3 reactions and 2 genes.
The model file names no subsystems; reactions are grouped by the subsystem or pathway that their identifiers have in BiGG, VMH, KEGG or MetaCyc, so a group may be only a fragment of its pathway.

1. carbonate hydro lyase carbon dioxide forming, EC 4.2.1.1
   H+ + H2CO3 ⇌ H2O + CO2  (cytosol_0)
   Genes: unknown gene

2. carbonate hydro lyase carbon dioxide forming d0, EC 4.2.1.1
   H+ + H2CO3 ⇌ H2O + CO2  (stroma_0)
   Genes: unknown gene

3. nitrite NAD plus oxidoreductase, EC 1.6.6.1, 1.7.1.1, 1.7.1.2
   NADH + H+ + Nitrate → H2O + NAD + Nitrite  (cytosol_0)
   Genes: Phpat.014G033900.1 or Phpat.010G037100.1

Genes: Phpat.014G033900.1, Phpat.010G037100.1